Amino sugar and nucleotide sugar metabolism in Pseudoflavonifractor capillosus
Subsystem of 106588.0 (lanl/friendlyNets), a genome-scale metabolic model of Pseudoflavonifractor capillosus. It holds 12 reactions and 14 genes.
The model file names no subsystems; reactions are grouped by the subsystem or pathway that their identifiers have in BiGG, VMH, KEGG or MetaCyc, so a group may be only a fragment of its pathway.

- Neu5Ac <=> N-Acetyl-D-mannosamine + Pyruvate in the cytosol. N-Acetylneuraminate pyruvate-lyase (N-acetyl-D-mannosamine-forming) (EC 2.7.1.59, 4.1.3.3, 4.2.1.66), encoded by MBM6681103.1.
- N-Acetyl-D-glucosamine <=> N-Acetyl-D-mannosamine in the cytosol. N-acetyl-D-glucosamine 2-epimerase (EC 2.7.1.59, 5.1.3.8), encoded by MBM6681097.1.
- N-Acetyl-D-glucosamine 6-phosphate + H2O <=> Acetate + D-Glucosamine phosphate in the cytosol. N-Acetyl-D-glucosamine-6-phosphate amidohydrolase (EC 3.5.1.25), encoded by MBM6679775.1 or MBM6681105.1.
- H2O + D-Glucosamine phosphate => NH3 + D-fructose-6-phosphate in the cytosol. D-glucosamine-6-phosphate aminohydrolase (ketol isomerizing) (EC 3.5.99.6), encoded by MBM6679774.1 or MBM6681104.1.
- D-Glucosamine1-phosphate <=> D-Glucosamine phosphate in the cytosol. D-Glucosamine 1-phosphate 1,6-phosphomutase (EC 5.4.2.10), encoded by MBM6679661.1 or MBM6680039.1.
- NADP + UDP-MurNAc <=> UDP-N-acetylglucosamine enolpyruvate + NADPH + H+ in the cytosol. UDP-N-acetylmuramate:NADP+ oxidoreductase (EC 1.1.1.158, 1.3.1.98), encoded by MBM6680737.1.
- D-Glucosamine1-phosphate + Acetyl-CoA => N-Acetyl-D-glucosamine1-phosphate + CoA + H+ in the cytosol. Acetyl-CoA:D-glucosamine-1-phosphate N-acetyltransferase (EC 2.3.1.157), encoded by (MBM6680610.1 or MBM6680889.1) and (MBM6680610.1 or MBM6680889.1).
- UTP + N-Acetyl-D-glucosamine1-phosphate => PPi + UDP-N-acetylglucosamine in the cytosol. UTP:N-acetyl-alpha-D-glucosamine-1-phosphate uridylyltransferase (EC 2.7.7.23), encoded by (MBM6680610.1 or MBM6680889.1) and (MBM6680610.1 or MBM6680889.1).
- H2O + UDP-N-acetylglucosamine => UDP + N-Acetyl-D-mannosamine in the cytosol. UDP-N-acetyl-D-glucosamine 2-epimerase (EC 3.2.1.183, 5.1.3.14), encoded by MBM6681569.1.
- UDP-N-acetylglucosamine <=> UDP-N-acetyl-D-mannosamine in the cytosol. UDP-N-acetyl-D-glucosamine 2-epimerase (EC 5.1.3.14), encoded by MBM6681569.1.
- UDP-N-acetylglucosamine + Phosphoenolpyruvate => Phosphate + UDP-N-acetylglucosamine enolpyruvate in the cytosol. Phosphoenolpyruvate:UDP-N-acetyl-D-glucosamine 1-carboxyvinyl-transferase (EC 2.5.1.7), encoded by MBM6679872.1 or MBM6680772.1.
- UDP-N-acetylglucosamine => UDP-N-acetyl-D-galactosamine in the cytosol. UDP-N-acetyl-D-glucosamine 4-epimerase (EC 5.1.3.2, 5.1.3.7), no gene assigned.